metaCycRxns (SysBioChalmers/RAVEN): nickel cofactor biosynthesis
Organism: an organism or community that the file does not name
8 reactions.

1. RXN-19042, EC 2.5.1.143
   Deamido-NAD + H2CO3 => AMP + 1-(5-O-phosphonato-beta-D-ribofuranosyl)pyridin-1-ium-3,5-dicarboxylate + 2 H+

2. RXN-19043
   ATP + 1-(5-O-phosphonato-beta-D-ribofuranosyl)pyridin-1-ium-3,5-dicarboxylate + H+ => 5-carboxy-1-(5-O-phospho-beta-D-ribofuranosyl)pyridin-1-ium-3-carbonyl adenylate + PPi

3. RXN-19044
   5-carboxy-1-(5-O-phospho-beta-D-ribofuranosyl)pyridin-1-ium-3-carbonyl adenylate + -Cys- => AMP + CPD-20511 + H+

4. RXN-19045
   CPD-20511 => CPD-17449 + 5-carbothioato-1-(5-O-phosphonato-beta-D-ribofuranosyl)pyridin-1-ium-3-carboxylate

5. RXN-19047
   ATP + 5-carbothioato-1-(5-O-phosphonato-beta-D-ribofuranosyl)pyridin-1-ium-3-carboxylate + H+ => 1-(5-O-phospho-beta-D-ribofuranosyl)-5-(sulfanylcarbonyl)pyridin-1-ium-3-carbonyl adenylate + PPi

6. RXN-19048
   1-(5-O-phospho-beta-D-ribofuranosyl)-5-(sulfanylcarbonyl)pyridin-1-ium-3-carbonyl adenylate + -Cys- => AMP + CPD-20517 + H+

7. RXN-19049
   CPD-20517 => CPD-17449 + 1-(5-O-phosphonato-beta-D-ribofuranosyl)pyridin-1-ium-3,5-dicarbothioate

8. RXN-19051, EC 4.99.1.12
   1-(5-O-phosphonato-beta-D-ribofuranosyl)pyridin-1-ium-3,5-dicarbothioate + Ni2+ => pyridin-1-ium-3-thioamide-5-thiocarboxylate mononucleotide Ni pincer complex + 2 H+